filtered-Reactions.tbl (DriesClose/Validation-PaRMMoSaHN): glycine biosynthesis II
Organism: an organism or community that the file does not name
8 reactions and 4 genes.

reaction | equation | compartment | EC | gene rule | PMID
rxn00154_c0: pyruvate:NAD+ 2-oxidoreductase (CoA-acetylating) | Pyruvate + NAD + CoA → CO2 + NADH + Acetyl-CoA | cytosol | 1.8.1.4, 1.6.4.3 | NOEMGP_03850 or NOEMGP_05915 | -
rxn00908_c0: glycine synthase | NAD + Glycine + Tetrahydrofolate → CO2 + NH3 + NADH + 5-10-Methylenetetrahydrofolate | cytosol | 1.4.4.2 | (NOEMGP_16120 and NOEMGP_16125) or NOEMGP_03850 or NOEMGP_05915 | -
rxn01241_c0: Dihydrolipoamide:NAD+ oxidoreductase | NAD + Dihydrolipoamide ⇌ H+ + NADH + Lipoamide | cytosol | 1.8.1.4, 1.6.4.3 | NOEMGP_03850 or NOEMGP_05915 | -
rxn01418_c0: 2-oxoadipate dehydrogenase complex | H+ + NAD + CoA + 2-Oxoadipate → CO2 + NADH + Glutaryl-CoA | cytosol | 1.8.1.4, 1.6.4.3 | NOEMGP_03850 or NOEMGP_05915 | -
rxn06493_c0: dihydrolipoylprotein:NAD+ oxidoreductase | NAD + Dihydrolipolprotein ⇌ H+ + NADH + Lipoylprotein | cytosol | 1.8.1.4, 1.6.4.3 | NOEMGP_03850 or NOEMGP_05915 | -
rxn06377_c0: glycine:lipoylprotein oxidoreductase (decarboxylating and acceptor-aminomethylating) | H+ + Glycine + Lipoylprotein ⇌ CO2 + S-Aminomethyldihydrolipoylprotein | cytosol | 1.4.4.2 | NOEMGP_16120 and NOEMGP_16125 | -
rxn08094_c0: 2-Oxoglutarate dehydrogenase complex | NAD + 2-Oxoglutarate + CoA → CO2 + NADH + Succinyl-CoA | cytosol | 1.8.1.4, 1.6.4.3 | NOEMGP_03850 or NOEMGP_05915 | -
rxn15694_c0: enzyme N6-(dihydrolipoyl)lysine:NAD+ oxidoreductase | NAD + Dihydrolipoamide-E ⇌ H+ + NADH + Enzyme N6-(lipoyl)lysine | cytosol | 1.8.1.4, 1.6.4.3 | NOEMGP_03850 or NOEMGP_05915 | -

Genes: NOEMGP_03850, NOEMGP_05915, NOEMGP_16120, NOEMGP_16125